# Cardiolipin Biosynthesis CL(i-14:0/i-14:0/a-13:0/a-21:0)[rac] (PW594095)

Organism: Bos taurus
Category: Metabolic
Propagated by homology from PW402222

## Description
Cardiolipin (CL) is an important component of the inner mitochondrial membrane where it constitutes about 20% of the total lipid composition. It is essential for the optimal function of numerous enzymes that are involved in mitochondrial energy metabolism (Wikipedia). Cardiolipin biosynthesis occurs mainly in the mitochondria, but there also exists an alternative synthesis route for CDP-diacylglycerol that takes place in the endoplasmic reticulum. This second route may supplement this pathway. All membrane-localized enzymes are coloured dark green in the image. First, dihydroxyacetone phosphate (or glycerone phosphate) from glycolysis is used by the cytosolic enzyme glycerol-3-phosphate dehydrogenase [NAD(+)] to synthesize sn-glycerol 3-phosphate. Second, the mitochondrial outer membrane enzyme glycerol-3-phosphate acyltransferase esterifies an acyl-group to the sn-1 position of sn-glycerol 3-phosphate to form 1-acyl-sn-glycerol 3-phosphate (lysophosphatidic acid or LPA). Third, the enzyme 1-acyl-sn-glycerol-3-phosphate acyltransferase converts LPA into phosphatidic acid (PA or 1,2-diacyl-sn-glycerol 3-phosphate) by esterifying an acyl-group to the sn-2 position of the glycerol backbone. PA is then transferred to the inner mitochondrial membrane to continue cardiolipin synthesis. Fourth, magnesium-dependent phosphatidate cytidylyltransferase catalyzes the conversion of PA into CDP-diacylglycerol. Fifth, CDP-diacylglycerol--glycerol-3-phosphate 3-phosphatidyltransferase synthesizes phosphatidylglycerophosphate (PGP). Sixth, phosphatidylglycerophosphatase and protein-tyrosine phosphatase dephosphorylates PGP to form phosphatidylglycerol (PG). Last, cardiolipin synthase catalyzes the synthesis of cardiolipin by transferring a phosphatidyl group from a second CDP-diacylglycerol to PG. It requires a divalent metal cation cofactor.

## Proteins
Glycerol-3-phosphate dehydrogenase [NAD(+)], cytoplasmic (GPD1, Q5EA88); Glycerol-3-phosphate dehydrogenase [NAD(+)], cytoplasmic (GPD1, Q2HJE6); Phosphatidate cytidylyltransferase 2 (CDS2, A0JNC1); CDP-diacylglycerol--glycerol-3-phosphate 3-phosphatidyltransferase, mitochondrial (PGS1, Q2KJ28); Glycerol-3-phosphate acyltransferase; 1-Acyl-sn-glycerol-3-phosphate acyltransferase epsilon; Phosphatidylglycerophosphatase and protein-tyrosine phosphatase 1; Cardiolipin synthase

## Genes in the diagram
GPAM, AGPAT4, PTPMT1, CRLS1

## Metabolites
CDP-DG(a-13:0/a-21:0); CDP-DG(i-14:0/i-14:0); Coenzyme A; Cytidine monophosphate; Cytidine triphosphate; Dihydroxyacetone phosphate; Glycerol 3-phosphate; Hydrogen Ion; Isotetradecanoyl-CoA; LysoPA(i-14:0/0:0); NAD; NADH; PA(i-14:0/i-14:0); PG(16:0/16:0); PGP(i-14:0/i-14:0); Phosphate; Pyrophosphate; Water

## Reactions among these elements
1. Dihydroxyacetone phosphate + NADH => Glycerol 3-phosphate + NAD; enzyme: Glycerol-3-phosphate dehydrogenase [NAD(+)], cytoplasmic (GPD1)
2. Isotetradecanoyl-CoA + Glycerol 3-phosphate => Coenzyme A + LysoPA(i-14:0/0:0); enzyme: Glycerol-3-phosphate acyltransferase
3. LysoPA(i-14:0/0:0) + Isotetradecanoyl-CoA => PA(i-14:0/i-14:0) + Coenzyme A; enzyme: 1-Acyl-sn-glycerol-3-phosphate acyltransferase epsilon
4. Cytidine triphosphate + PA(i-14:0/i-14:0) => Pyrophosphate + CDP-DG(i-14:0/i-14:0); enzyme: Phosphatidate cytidylyltransferase 2
5. CDP-DG(i-14:0/i-14:0) + Glycerol 3-phosphate => PGP(i-14:0/i-14:0) + Cytidine monophosphate; enzyme: CDP-diacylglycerol--glycerol-3-phosphate 3-phosphatidyltransferase, mitochondrial